Cardiolipin Biosynthesis CL(15:0/15:1(9Z)/18:1(11Z)/24:1(9Z)) (PW011709)

Organism: Saccharomyces cerevisiae S288C
Source: YMDB

Reactions of these enzymes among the pathway's metabolites
1. PA(15:0/15:1(9Z)) + Hydrogen Ion + Cytidine triphosphate => Pyrophosphate + CDP-DG(15:0/15:1(9Z)); enzyme: Phosphatidate cytidylyltransferase (CDS1), Phosphatidate cytidylyltransferase, mitochondrial (TAM41)
2. CDP-DG(15:0/15:1(9Z)) + Glycerol 3-phosphate => PGP(15:0/15:1(9Z)) + Hydrogen Ion + Cytidine monophosphate; enzyme: CDP-diacylglycerol--glycerol-3-phosphate 3-phosphatidyltransferase (PGS1)
3. PGP(15:0/15:1(9Z)) + Water => Phosphate + PG(15:0/15:1(9Z)); enzyme: Phosphatidylglycerophosphatase GEP4, mitochondrial (GEP4)
4. PG(15:0/15:1(9Z)) + CDP-DG(18:1(11Z)/24:1(9Z)) => Cytidine monophosphate + Hydrogen Ion + CL(15:0/15:1(9Z)/18:1(11Z)/24:1(9Z)); enzyme: Cardiolipin synthase (CRD1)
5. CL(15:0/15:1(9Z)/18:1(11Z)/24:1(9Z)) => 1-MLCL(0:0/16:0/16:0/16:0); enzyme: Cld1p (N1P9W4)
6. 2-MLCL(16:0/16:0/16:0/0:0) => CL(15:0/15:1(9Z)/18:1(11Z)/24:1(9Z)); enzyme: Taz1p (N1NWI7)

Proteins
Probable 1-acyl-sn-glycerol-3-phosphate acyltransferase (SLC1, YDL052C, P33333); Glycerol-3-phosphate O-acyltransferase 1 (GPT1, YBL011W, P32784); Glycerol-3-phosphate O-acyltransferase 2 (GPT2, YKR067W, P36148); Lysophospholipid acyltransferase (ALE1, YOR175C, Q08548); CDP-diacylglycerol--glycerol-3-phosphate 3-phosphatidyltransferase (PGS1, YCL004W, P25578); Phosphatidate cytidylyltransferase (CDS1, YBR029C, P38221); Cardiolipin synthase (CRD1, YDL142C, Q07560); Lipase 5 (TGL5, YOR081C, Q12043); Lipase 4 (TGL4, YKR089C, P36165); Phosphatidylglycerophosphatase GEP4, mitochondrial (GEP4, YHR100C, P38812); Taz1p (N1NWI7); Cld1p (N1P9W4); Mitochondrial distribution and morphology protein 35 (MDM35, YKL053C-A, O60200); Mitochondrial distribution and morphology protein 10 (MDM10, YAL010C, P18409); Maintenance of mitochondrial morphology protein 1 (MMM1, YLL006W, P41800); Mitochondrial distribution and morphology protein 34 (MDM34, YGL219C, P53083); Phosphatidate cytidylyltransferase, mitochondrial (TAM41, YGR046W, P53230); Protein UPS1, mitochondrial (UPS1, YLR193C, Q05776); Lysophosphatidic acid:oleoyl-CoA acyltransferase 1 (LOA1, YPR139C, Q06508); Mitochondrial distribution and morphology protein 12 (MDM12, YOL009C, Q92328)

Metabolites
Coenzyme A; Glycerol 3-phosphate; Pyrophosphate; LPA(16:0/0:0); Cytidine triphosphate; Palmityl-CoA; Dihydroxyacetone phosphate; Cytidine monophosphate; NADPH; NADP; hexadec-2-enoyl-CoA; palmitoyl-CoA; hydron; water; phosphate; PA(16:0/16:1(9Z)); CL(15:0/15:1(9Z)/18:1(11Z)/24:1(9Z)); 1-MLCL(0:0/16:0/16:0/16:0); 2-MLCL(16:0/16:0/16:0/0:0); CDP-DG(15:0/15:1(9Z)); CDP-DG(18:1(11Z)/24:1(9Z)); PA(15:0/15:1(9Z)); PGP(15:0/15:1(9Z)); PG(15:0/15:1(9Z)); Glycerone phosphate